Reactions with no subsystem in an organism or community that the file does not name (part 1 of 2)
Subsystem of GCA_002959915.1 (dienerlab/2026_strain_course), a genome-scale metabolic model of an organism or community that the file does not name. It holds 398 reactions and 64 genes.

- H2O [cytosol] + ATP [cytosol] + L-Glutamate [extracellular space] → Phosphate [cytosol] + H+ [cytosol] + ADP [cytosol] + L-Glutamate [cytosol]. ATP phosphohydrolase (polar-amino-acid-importing) (EC 3.6.3.21), encoded by PPDE01000001_1_71 or PPDE01000008_1_193.
- L-Glutamate [extracellular space] + H+ [extracellular space] ⇌ H+ [cytosol] + L-Glutamate [cytosol]. GLUt2, encoded by PPDE01000008_1_27 or PPDE01000009_1_183.
- L-Glutamate [extracellular space] + Na+ [extracellular space] ⇌ L-Glutamate [cytosol] + Na+ [cytosol]. Na+/glutamate symport, encoded by PPDE01000008_1_27 or PPDE01000009_1_183.
- 34.9229 H2O + 0.00338811 TPP + 0.00338811 Riboflavin + 40.1655 ATP + 0.00338811 NAD + 0.00338811 NADP + 0.249808 L-Glutamate + 0.249808 L-Glutamine + 0.136423 UTP + 0.00338811 FAD + 0.145888 L-Methionine + 0.00338811 S-Adenosyl-L-methionine + 0.00338811 CoA + 0.204842 L-Serine + 0.203372 GTP + 0.228824 L-Aspartate + 0.487625 L-Alanine + 0.581552 Glycine + 0.325749 L-Lysine + 0.228824 L-Asparagine + 0.00729445 Sulfate + 0.280784 L-Arginine + 0.126318 CTP + 0.0539585 L-Tryptophan + 0.175865 L-Phenylalanine + 0.130899 L-Tyrosine + 0.240815 L-Threonine + 0.0869331 L-Cysteine + 0.00338811 Tetrahydrofolate + 0.00338811 10-Formyltetrahydrofolate + 0.00338811 5-Methyltetrahydrofolate + 0.427671 L-Leucine + 0.0246833 dATP + 0.0899308 L-Histidine + 0.401691 L-Valine + 0.0254861 dCTP + 0.0254861 dGTP + 0.00338811 Putrescine + 0.00338811 Spermidine + 0.0246833 TTP + 0.275788 L-Isoleucine + 0.013799 Bactoprenyl diphosphate + 0.00338811 Heme + 0.00729445 Mn2+ + 0.00729445 Zn2+ + 0.209839 L-Proline + 0.00729445 Co2+ + 0.00729445 fe3 + 0.00338811 ACP + 0.00729445 Ca2+ + 0.00729445 Cu2+ + 0.00729445 Fe2+ + 0.00729445 K+ + 0.00338811 Menaquinone 8 + 0.00338811 2-Demethylmenaquinone 8 + 0.00729445 Mg + 0.00729445 Cl- + 0.00338811 GSH + 0.00338811 Pyridoxal phosphate + 0.00338811 Calomide + 0.00338811 Siroheme + 0.0104044 Phosphatidylglycerol dioctadecanoyl + 0.0104044 Stearoylcardiolipin (B. subtilis) + 0.0104044 Diisoheptadecanoylphosphatidylglycerol + 0.0104044 Isoheptadecanoylcardiolipin (B. subtilis) + 0.0104044 Dianteisoheptadecanoylphosphatidylglycerol + 0.0104044 Anteisoheptadecanoylcardiolipin (B. subtilis) + 0.0104044 phosphatidylethanolamine dioctadecanoyl + 0.0104044 Dianteisoheptadecanoylphosphatidylethanolamine + 0.0104044 Diisoheptadecanoylphosphatidylethanolamine + 0.013799 core oligosaccharide lipid A + 0.013799 Peptidoglycan polymer (n subunits) → 0.731928 PPi + 39.9927 Phosphate + 40 H+ + 40 ADP + 0.00338811 Dimethylbenzimidazole + 0.00338811 apo-ACP + 0.00338811 Cobinamide + 0.013799 Peptidoglycan polymer (n-1 subunits) + Biomass in the cytosol. Bacterial Gram-negative biomass reaction, no gene assigned.
- ATP + Cobinamide ⇌ Triphosphate + Adenosyl cobinamide in the cytosol. ATP:cobinamide Cobeta-adenosyltransferase (EC 2.5.1.17), no gene assigned.
- ATP + Adenosyl cobinamide → H+ + ADP + Adenosyl cobinamide phosphate in the cytosol. Adenosyl cobinamide kinase (EC 2.7.1.156), no gene assigned.
- GTP + Adenosyl cobinamide phosphate ⇌ PPi + Adenosylcobinamide-GDP in the cytosol. Adenosyl cobinamide phosphate guanyltransferase (EC 2.7.7.62), no gene assigned.
- alpha-Ribazole + Adenosylcobinamide-GDP ⇌ H+ + GMP + Calomide in the cytosol. Adenosylcobalamin 5'-phosphate synthase (EC 2.7.8.26), no gene assigned.
- H2O + GMP → Phosphate + Guanosine in the cytosol. Guanosine 5'-monophosphate phosphohydrolase (EC 3.1.3.5), no gene assigned.
- H+ [extracellular space] + Guanosine [extracellular space] ⇌ H+ [cytosol] + Guanosine [cytosol]. Guanosine ion-coupled transport, encoded by PPDE01000003_1_71.
- H+ [extracellular space] + Guanosine [periplasm] ⇌ H+ [cytosol] + Guanosine [cytosol]. transport of guanosine [extraorganism-cytosol](secondary symport), encoded by PPDE01000003_1_71.
- ATP + Guanosine → H+ + ADP + GMP in the cytosol. ATP:guanosine 5'-phosphotransferase (EC 2.7.1.73), no gene assigned.
- CoA + apo-ACP ⇌ H+ + Adenosine 3-5-bisphosphate + ACP in the cytosol. CoA:apo-[acyl-carrier-protein] pantetheinephosphotransferase (EC 2.7.8.7), no gene assigned.
- H2O + Adenosine 3-5-bisphosphate → Phosphate + AMP in the cytosol. Adenosine 3',5'-bisphosphate 3'-phosphohydrolase (EC 3.1.3.7), no gene assigned.
- CoA + Dodecanoyl-ACP ⇌ ACP + Lauroyl-CoA in the cytosol. [Acyl-carrier-protein] acetyltransferase, no gene assigned.
- H+ + Myristoyl-ACP + 1-tetradecanoyl-sn-glycerol 3-phosphate ⇌ ACP + 1,2-ditetradecanoyl-sn-glycerol 3-phosphate in the cytosol. 1-tetradecanoyl-sn-glycerol 3-phosphate O-acyltransferase (n-C14:0) (EC 2.3.1.51), no gene assigned.
- Glycerol-3-phosphate + Myristoyl-ACP ⇌ ACP + 1-tetradecanoyl-sn-glycerol 3-phosphate in the cytosol. glycerol-3-phosphate acyltransferase (C14:0) (EC 2.3.1.15), no gene assigned.
- Undecaprenyl-diphospho-N-acetylmuramoyl--N-acetylglucosamine-L-ala-D-glu-meso-2-6-diaminopimeloyl-D-ala-D-ala + Peptidoglycan polymer (n-1 subunits) ⇌ Bactoprenyl diphosphate + Peptidoglycan polymer (n subunits) in the cytosol. Peptidoglycan subunit synthesis, no gene assigned.
- NH3 + ATP + L-Glutamate → Phosphate + H+ + ADP + L-Glutamine in the cytosol. L-Glutamate:ammonia ligase (ADP-forming) (EC 6.3.1.2), no gene assigned.
- L-Glutamine [extracellular space] + Na+ [extracellular space] ⇌ L-Glutamine [cytosol] + Na+ [cytosol]. Na+ Glutamine symporter, encoded by PPDE01000003_1_145 or PPDE01000009_1_183.
- L-Glutamine [extracellular space] + H+ [extracellular space] ⇌ H+ [cytosol] + L-Glutamine [cytosol]. L-glutamine reversible transport via proton symport, encoded by PPDE01000003_1_145 or PPDE01000009_1_183.
- L-Glutamine [cytosol] + H+ [extracellular space] → H+ [cytosol] + L-Glutamine [extracellular space]. L-glutamine transport in via proton antiport (vacuolar), encoded by PPDE01000003_1_145 or PPDE01000009_1_183.
- H2O [cytosol] + ATP [cytosol] + L-Glutamine [extracellular space] → Phosphate [cytosol] + H+ [cytosol] + ADP [cytosol] + L-Glutamine [cytosol]. ATP phosphohydrolase (polar-amino-acid-importing) (EC 3.6.3.21, 7.4.2.1), encoded by PPDE01000001_1_71 or PPDE01000008_1_193.
- H2O + ATP + L-Glutamine + N-Formyl-GAR → Phosphate + H+ + ADP + L-Glutamate + 5'-Phosphoribosylformylglycinamidine in the cytosol. 5'-Phosphoribosylformylglycinamide:L-glutamine amido-ligase (ADP-forming) (EC 6.3.5.3), no gene assigned.
- 2-Oxoglutarate + Ornithine ⇌ L-Glutamate + L-Glutamate5-semialdehyde in the cytosol. L-Ornithine:2-oxo-acid aminotransferase (EC 2.6.1.13), no gene assigned.
- 2-Oxoglutarate + GABA ⇌ L-Glutamate + 4-Oxobutanoate in the cytosol. 4-Aminobutanoate:2-oxoglutarate aminotransferase (EC 2.6.1.19), no gene assigned.
- 2-Oxoglutarate + L-Lysine ⇌ L-Glutamate + 2-Aminoadipate 6-semialdehyde in the cytosol. L-Lysine:2-oxoglutarate 6-aminotransferase (EC 2.6.1.36), no gene assigned.
- 2-Oxoglutarate + L-2-Aminoadipate ⇌ L-Glutamate + 2-Oxoadipate in the cytosol. L-2-Aminoadipate:2-oxoglutarate aminotransferase (EC 2.6.1.39), no gene assigned.
- H2O + NAD + 2-Aminoadipate 6-semialdehyde ⇌ 2 H+ + NADH + L-2-Aminoadipate in the cytosol. L-2-Aminoadipate-6-semialdehyde:NAD+ 6-oxidoreductase (EC 1.2.1.31), no gene assigned.
- L-Glutamate5-semialdehyde → H2O + H+ + 1-Pyrroline-5-carboxylate in the cytosol. L-glutamate 5-semialdehyde dehydratase (spontaneous), no gene assigned.
- 2 H+ + NADH + 1-Pyrroline-5-carboxylate → NAD + L-Proline in the cytosol. L-Proline:NAD+ 5-oxidoreductase (EC 1.5.1.2), no gene assigned.
- L-Proline [extracellular space] + Na+ [extracellular space] ⇌ L-Proline [cytosol] + Na+ [cytosol]. Na+/Proline-L symporter, encoded by PPDE01000003_1_68 or PPDE01000006_1_69 or PPDE01000009_1_183.
- L-Proline [extracellular space] + H+ [extracellular space] ⇌ H+ [cytosol] + L-Proline [cytosol]. L-proline transport in via proton symport, encoded by PPDE01000003_1_68 or PPDE01000006_1_69 or PPDE01000009_1_183.
- H+ [extracellular space] + L-Proline [periplasm] ⇌ H+ [cytosol] + L-Proline [cytosol]. transport of l-proline [extraorganism-cytosol](secondary symport), encoded by PPDE01000003_1_68 or PPDE01000006_1_69 or PPDE01000009_1_183.
- L-Proline + Ubiquinone-8 → H+ + 1-Pyrroline-5-carboxylate + Ubiquinol-8 in the cytosol. proline oxidase (EC 1.5.1.2), no gene assigned.
- H2O [cytosol] + ATP [cytosol] + D-Glucose [extracellular space] → Phosphate [cytosol] + H+ [cytosol] + ADP [cytosol] + D-Glucose [cytosol]. D-Glucose-ABC transport (EC 7.5.2.-), no gene assigned.
- H2O [cytosol] + ATP [cytosol] + Mn2+ [extracellular space] → Phosphate [cytosol] + H+ [cytosol] + ADP [cytosol] + Mn2+ [cytosol]. ABC-type manganese permease complex (EC 3.6.3.35, 3.A.1.15.-, 7.2.2.c), encoded by PPDE01000009_1_183.
- 2 H+ [cytosol] + Mn2+ [extracellular space] ⇌ Mn2+ [cytosol] + 2 H+ [extracellular space]. manganese transport in via proton antiport (EC 2.A.55.-.-), encoded by PPDE01000009_1_183.
- H2O [cytosol] + ATP [cytosol] + L-Aspartate [extracellular space] → Phosphate [cytosol] + H+ [cytosol] + ADP [cytosol] + L-Aspartate [cytosol]. ATP phosphohydrolase (polar-amino-acid-importing) (EC 3.6.3.21), encoded by PPDE01000001_1_71 or PPDE01000008_1_193.
- L-Aspartate [extracellular space] + H+ [extracellular space] ⇌ H+ [cytosol] + L-Aspartate [cytosol]. Aspartate-H+ symport, encoded by PPDE01000005_1_80.
- H2O [cytosol] + ATP [cytosol] + Ornithine [extracellular space] → Phosphate [cytosol] + H+ [cytosol] + ADP [cytosol] + Ornithine [cytosol]. ornithine transport via ABC system (EC 3.6.3.21), encoded by PPDE01000001_1_71 or PPDE01000008_1_193.
- H+ + Ornithine → CO2 + Putrescine in the cytosol. L-ornithine carboxy-lyase (putrescine-forming) (EC 4.1.1.17), no gene assigned.
- Putrescine [cytosol] + H+ [extracellular space] → H+ [cytosol] + Putrescine [extracellular space]. putrescine transport in via proton antiport, irreversible, encoded by PPDE01000003_1_128 or PPDE01000011_1_88.
- H+ [extracellular space] + Putrescine [extracellular space] → H+ [cytosol] + Putrescine [cytosol]. Transport of putrescine, extracellular, encoded by PPDE01000003_1_128 or PPDE01000011_1_88.
- H2O [cytosol] + ATP [cytosol] + Putrescine [extracellular space] → Phosphate [cytosol] + H+ [cytosol] + ADP [cytosol] + Putrescine [cytosol]. spermidine/putrescine ABC transporter permease protein (EC 3.6.3.31), encoded by PPDE01000003_1_128 or PPDE01000011_1_88.
- Ornithine [extracellular space] + H+ [extracellular space] ⇌ H+ [cytosol] + Ornithine [cytosol]. Arginine permease, no gene assigned.
- H2O [cytosol] + ATP [cytosol] + Galactose [extracellular space] → Phosphate [cytosol] + H+ [cytosol] + ADP [cytosol] + Galactose [cytosol]. D-galactose transport via ABC system, encoded by PPDE01000005_1_113.
- Galactose [extracellular space] + H+ [extracellular space] ⇌ H+ [cytosol] + Galactose [cytosol]. D-galactose transport in via proton symport, no gene assigned.
- H2O [cytosol] + ATP [cytosol] + L-Proline [extracellular space] → Phosphate [cytosol] + H+ [cytosol] + ADP [cytosol] + L-Proline [cytosol]. nonpolar-amino-acid-transporting ATPase (EC 3.6.3.22), no gene assigned.
- H2O [cytosol] + ATP [cytosol] + Xylose [extracellular space] → Phosphate [cytosol] + H+ [cytosol] + ADP [cytosol] + Xylose [cytosol]. D-xylose transport via ABC system, encoded by PPDE01000005_1_112 or PPDE01000005_1_113.
- H2O [cytosol] + ATP [cytosol] + L-Valine [extracellular space] → Phosphate [cytosol] + H+ [cytosol] + ADP [cytosol] + L-Valine [cytosol]. nonpolar-amino-acid-transporting ATPase (EC 3.6.3.22), encoded by PPDE01000001_1_71 or PPDE01000008_1_193.
- L-Valine [extracellular space] + Na+ [extracellular space] ⇌ L-Valine [cytosol] + Na+ [cytosol]. L-valine transport in via sodium symport, encoded by PPDE01000003_1_103 or PPDE01000009_1_183.
- L-Valine [extracellular space] + H+ [extracellular space] ⇌ H+ [cytosol] + L-Valine [cytosol]. L-valine transport in via proton symport, encoded by PPDE01000003_1_103 or PPDE01000009_1_183.
- H2O [cytosol] + ATP [cytosol] + L-Arabinose [extracellular space] → Phosphate [cytosol] + H+ [cytosol] + ADP [cytosol] + L-Arabinose [cytosol]. L-arabinose transport via ABC system, encoded by PPDE01000005_1_113.
- H2O [cytosol] + ATP [cytosol] + Ferrichrome [extracellular space] → Phosphate [cytosol] + H+ [cytosol] + ADP [cytosol] + Ferrichrome [cytosol]. ferrichrome transport via ABC system, encoded by PPDE01000008_1_539.
- H2O [cytosol] + ATP [cytosol] + fe3 [extracellular space] → Phosphate [cytosol] + H+ [cytosol] + ADP [cytosol] + fe3 [cytosol]. ATP phosphohydrolase (ferric-ion-transporting) (EC 3.6.3.30, 7.2.2.e), encoded by PPDE01000008_1_43 or PPDE01000009_1_26 or PPDE01000009_1_44 or PPDE01000011_1_29.
- H+ [extracellular space] + Uracil [extracellular space] ⇌ H+ [cytosol] + Uracil [cytosol]. Uracil permease (EC 2.A.40.-.-), encoded by PPDE01000001_1_103.
- H+ [extracellular space] + Uracil [periplasm] ⇌ H+ [cytosol] + Uracil [cytosol]. transport of uracil [extraorganism-cytosol](secondary symport), encoded by PPDE01000001_1_103.
- H+ [extracellular space] + Cytidine [extracellular space] ⇌ H+ [cytosol] + Cytidine [cytosol]. Transport of cytidine, extracellular, encoded by PPDE01000005_1_113.
- Cytidine [extracellular space] + Na+ [extracellular space] ⇌ Cytidine [cytosol] + Na+ [cytosol]. cytidine transport in via sodium symport, encoded by PPDE01000005_1_113.
- H2O + H+ + Cytidine → NH3 + Uridine in the cytosol. Cytidine aminohydrolase (EC 3.5.4.5), no gene assigned.
- H+ [extracellular space] + XAN [extracellular space] ⇌ H+ [cytosol] + XAN [cytosol]. Xanthine ion-coupled transport (EC 2.A.40.-.-), no gene assigned.
- H+ [extracellular space] + XAN [periplasm] ⇌ H+ [cytosol] + XAN [cytosol]. transport of xanthine [extraorganism-cytosol](secondary symport), no gene assigned.
- L-Malate [extracellular space] + 2 Na+ [extracellular space] ⇌ L-Malate [cytosol] + 2 Na+ [cytosol]. Na+/malate symporter, encoded by PPDE01000005_1_80 or PPDE01000008_1_561.
- 2 H+ [extracellular space] + L-Malate [extracellular space] ⇌ 2 H+ [cytosol] + L-Malate [cytosol]. Maltose permease MAL31 (EC 2.A.56.-.-), encoded by PPDE01000005_1_80 or PPDE01000008_1_561.
- H+ [extracellular space] + L-Malate [periplasm] ⇌ H+ [cytosol] + L-Malate [cytosol]. transport of malate [extraorganism-cytosol](secondary symport) TDT family, encoded by PPDE01000005_1_80 or PPDE01000008_1_561.
- Phosphate [extracellular space] + 2 Na+ [extracellular space] ⇌ Phosphate [cytosol] + 2 Na+ [cytosol]. phosphate Na+ symporter, no gene assigned.
- Na+ [extracellular space] + L-Alanine [extracellular space] ⇌ L-Alanine [cytosol] + Na+ [cytosol]. Alanine-Sodium symporter, encoded by PPDE01000003_1_145 or PPDE01000003_1_68.
- H+ [extracellular space] + L-Alanine [extracellular space] ⇌ H+ [cytosol] + L-Alanine [cytosol]. L-alanine transport in via proton symport, encoded by PPDE01000003_1_145 or PPDE01000003_1_68.
- Pyruvate + L-Arginine ⇌ L-Alanine + 2-Oxo-5-guanidinopentanoate in the cytosol. L-arginine:pyruvate aminotransferase (EC 2.6.1.84), no gene assigned.
- H+ + 2-Oxo-5-guanidinopentanoate → CO2 + 4-Guanidinobutanal in the cytosol. 2-oxo-5-Guanidinopentanoate carboxy-lyase (EC 4.1.1.75), no gene assigned.
- H2O [cytosol] + ATP [cytosol] + BIOT [extracellular space] → Phosphate [cytosol] + H+ [cytosol] + ADP [cytosol] + BIOT [cytosol]. Biotin ABC transporter, no gene assigned.
- H+ [extracellular space] + L-Phenylalanine [extracellular space] ⇌ H+ [cytosol] + L-Phenylalanine [cytosol]. PHEt6 (EC 2.A.3.1.-), encoded by PPDE01000003_1_68 or PPDE01000009_1_183.
- H+ [extracellular space] + Phenylalanine [extracellular space] ⇌ H+ [cytosol] + L-Phenylalanine [cytosol]. rxn11337, no gene assigned.
- H+ [extracellular space] + L-Serine [extracellular space] ⇌ H+ [cytosol] + L-Serine [cytosol]. SERt2 (EC 2.A.42.-.-), encoded by PPDE01000003_1_68.
- Na+ [extracellular space] + L-Serine [extracellular space] ⇌ L-Serine [cytosol] + Na+ [cytosol]. L-serine via sodium symport (periplasm), encoded by PPDE01000003_1_68.
- Acetyl-CoA + L-Serine → CoA + O-Acetyl-L-serine in the cytosol. acetyl-CoA:L-serine O-acetyltransferase (EC 2.3.1.30), no gene assigned.
- L-Serine + CDP-1,2-dioctadecanoylglycerol → 2 H+ + CMP + phosphatidylserine dioctadecanoyl in the cytosol. Phosphatidylserine syntase (n-C18:0) (EC 2.7.8.8), no gene assigned.
- 2 H+ + phosphatidylserine dioctadecanoyl → CO2 + phosphatidylethanolamine dioctadecanoyl in the cytosol. Phosphatidylserine decarboxylase (n-C18:0) (EC 4.1.1.65), no gene assigned.
- L-Serine + CDP-1,2-diisoheptadecanoylglycerol → 2 H+ + CMP + Diisoheptadecanoylphosphatidylserine in the cytosol. isoheptadecanoyl-CDPdiacylglycerol-serine O-phosphatidyltransferase (EC 2.7.8.8), no gene assigned.
- 2 H+ + Diisoheptadecanoylphosphatidylserine ⇌ CO2 + Diisoheptadecanoylphosphatidylethanolamine in the cytosol. isoheptadecanoyl-phosphatidylserine decarboxylase (EC 4.1.1.65), no gene assigned.
- L-Serine + CDP-1,2-dianteisoheptadecanoylglycerol → 2 H+ + CMP + Dianteisoheptadecanoylphosphatidylserine in the cytosol. anteisoheptadecanoyl-CDPdiacylglycerol-serine O-phosphatidyltransferase (EC 2.7.8.8), no gene assigned.
- 2 H+ + Dianteisoheptadecanoylphosphatidylserine ⇌ CO2 + Dianteisoheptadecanoylphosphatidylethanolamine in the cytosol. anteisoheptadecanoyl-phosphatidylserine decarboxylase (EC 4.1.1.65), no gene assigned.
- L-Serine + CDP-1,2-dihexadecanoylglycerol → 2 H+ + CMP + phosphatidylserine dihexadecanoyl in the cytosol. Phosphatidylserine syntase (n-C16:0) (EC 2.7.8.8), no gene assigned.
- Phosphate [extracellular space] + 2 H+ [extracellular space] ⇌ Phosphate [cytosol] + 2 H+ [cytosol]. Inorganic phosphate transporter (EC 2.A.20.-.-), no gene assigned.
- H+ [extracellular space] + Inosine [extracellular space] ⇌ H+ [cytosol] + Inosine [cytosol]. INSt2r, encoded by PPDE01000005_1_113.
- H+ [extracellular space] + Inosine [periplasm] ⇌ H+ [cytosol] + Inosine [cytosol]. transport of inosine [extraorganism-cytosol](secondary symport), encoded by PPDE01000005_1_113.
- ATP + Inosine → H+ + ADP + IMP in the cytosol. ATP:inosine 5'-phosphotransferase (EC 2.7.1.73), no gene assigned.
- H+ [extracellular space] + Adenosine [extracellular space] ⇌ H+ [cytosol] + Adenosine [cytosol]. ADNt2r, encoded by PPDE01000005_1_113.
- H+ [extracellular space] + Adenosine [periplasm] ⇌ H+ [cytosol] + Adenosine [cytosol]. transport of adenosine [extraorganism-cytosol](secondary symport), encoded by PPDE01000005_1_113.
- H+ [extracellular space] + Pyruvate [extracellular space] ⇌ H+ [cytosol] + Pyruvate [cytosol]. pyruvate reversible transport via proton symport, encoded by PPDE01000005_1_137.
- Phosphoenolpyruvate [cytosol] + L-Ascorbate [extracellular space] ⇌ Pyruvate [cytosol] + L-Ascorbate 6-phosphate [cytosol]. L-ascorbate transport via PEP:Pyr PTS (periplasm), no gene assigned.
- Neu5Ac ⇌ Pyruvate + N-Acetyl-D-mannosamine in the cytosol. N-Acetylneuraminate pyruvate-lyase (N-acetyl-D-mannosamine-forming) (EC 4.1.3.3), no gene assigned.
- Mercaptopyruvate + HCN ⇌ H+ + Pyruvate + Thiocyanate in the cytosol. 3-mercaptopyruvate:cyanide sulfurtransferase (EC 2.8.1.2), no gene assigned.
- NAD + D-Lactate ⇌ H+ + Pyruvate + NADH in the cytosol. (R)-Lactate:NAD+ oxidoreductase (EC 1.1.1.28), no gene assigned.
- H+ [extracellular space] + Glycolate [extracellular space] ⇌ H+ [cytosol] + Glycolate [cytosol]. glycolate transport via proton symport, reversible, encoded by PPDE01000003_1_100.
- Na+ [extracellular space] + Glycolate [extracellular space] ⇌ Glycolate [cytosol] + Na+ [cytosol]. glycolate transport via sodium symport (periplasm), encoded by PPDE01000003_1_100.
- H+ [extracellular space] + Glycolate [periplasm] ⇌ H+ [cytosol] + Glycolate [cytosol]. transport of glycolate [extraorganism-cytosol](secondary symport), encoded by PPDE01000003_1_100.
- NADP + Glycolate ⇌ H+ + Glyoxalate + NADPH in the cytosol. Glycolate:NADP+ oxidoreductase (EC 1.1.1.26), no gene assigned.
- Glyoxalate + NADP + CoA ⇌ NADPH + Oxalyl-CoA in the cytosol. Glyoxylate:NADP+ oxidoreductase (CoA-oxalylating) (EC 1.2.1.17), no gene assigned.
- H+ [extracellular space] + Acetate [extracellular space] ⇌ H+ [cytosol] + Acetate [cytosol]. acetate reversible transport via proton symport (EC 2.A.1.13.-), encoded by PPDE01000008_1_398.
- Na+ [extracellular space] + Acetate [extracellular space] ⇌ Acetate [cytosol] + Na+ [cytosol]. Na+/Acetate symport (periplasm), encoded by PPDE01000008_1_398.
- 2 H+ [extracellular space] + 2-Oxoglutarate [extracellular space] ⇌ 2 H+ [cytosol] + 2-Oxoglutarate [cytosol]. Transport of a-ketoglutarate, extracellular (EC 2.A.1.6.-), encoded by PPDE01000003_1_252 or PPDE01000005_1_99 or PPDE01000006_1_84.
- H+ [extracellular space] + D-Alanine [extracellular space] ⇌ H+ [cytosol] + D-Alanine [cytosol]. D-alanine transport via proton symport (EC 2.A.3.1.-), encoded by PPDE01000003_1_68.
- Na+ [extracellular space] + D-Alanine [extracellular space] ⇌ D-Alanine [cytosol] + Na+ [cytosol]. D-Alanine-Sodium symporter, encoded by PPDE01000003_1_68.
- H2O + two linked disacharide tetrapeptide murein units (uncrosslinked, middle of chain) ⇌ D-Alanine + two linked disacharide tetrapeptide and tripeptide murein units (uncrosslinked, middle of chain) in the cytosol. murein L,D-carboxypeptidase (murein4p4p) (periplasm) (EC 3.4.17.13), no gene assigned.
- H+ [extracellular space] + GABA [extracellular space] ⇌ H+ [cytosol] + GABA [cytosol]. Proline-specific permease, encoded by PPDE01000003_1_68 or PPDE01000009_1_183.
- H+ [extracellular space] + GABA [periplasm] ⇌ H+ [cytosol] + GABA [cytosol]. transport of 4-aminobutyrate [extraorganism-cytosol](secondary symport), encoded by PPDE01000003_1_68 or PPDE01000009_1_183.
- H+ [extracellular space] + Glycine [extracellular space] ⇌ H+ [cytosol] + Glycine [cytosol]. glycine transport in/out via proton symport (EC 2.A.3.1.-), encoded by PPDE01000003_1_145 or PPDE01000003_1_68.
- Na+ [extracellular space] + Glycine [extracellular space] ⇌ Glycine [cytosol] + Na+ [cytosol]. glycine transport in via sodium symport (periplasm), encoded by PPDE01000003_1_145 or PPDE01000003_1_68.
- H+ [extracellular space] + L-Inositol [extracellular space] ⇌ H+ [cytosol] + L-Inositol [cytosol]. Myo-inositol transporter 1, encoded by PPDE01000005_1_112 or PPDE01000005_1_113.
- Na+ [extracellular space] + L-Inositol [extracellular space] ⇌ Na+ [cytosol] + L-Inositol [cytosol]. Na+/myo-inositol symporter (periplasm), encoded by PPDE01000005_1_112 or PPDE01000005_1_113.
- H+ [cytosol] + K+ [extracellular space] ⇌ H+ [extracellular space] + K+ [cytosol]. potassium irreversible transport via proton symporter (EC 2.A.37.-.-), encoded by PPDE01000008_1_217 or PPDE01000008_1_218 or PPDE01000008_1_3 or PPDE01000008_1_4.
- H2O [cytosol] + ATP [cytosol] + Na+ [cytosol] → Phosphate [cytosol] + H+ [cytosol] + ADP [cytosol] + Na+ [extracellular space]. Na(+)-transporting ATPase (EC 3.6.3.7, 7.2.2.1, 7.2.2.3), encoded by PPDE01000001_1_144 or PPDE01000003_1_160 or PPDE01000003_1_162 or PPDE01000008_1_142 or PPDE01000008_1_657 or PPDE01000008_1_661.
- H+ [extracellular space] + L-Rhamnose [extracellular space] ⇌ H+ [cytosol] + L-Rhamnose [cytosol]. L-rhamnose transport via proton symport, encoded by PPDE01000003_1_133 or PPDE01000011_1_113 or PPDE01000011_1_114.
- H+ [extracellular space] + D-Serine [extracellular space] ⇌ H+ [cytosol] + D-Serine [cytosol]. D-serine transport via proton symport (EC 2.A.3.1.-), encoded by PPDE01000003_1_68.
- 2 H+ [extracellular space] + Sulfate [extracellular space] ⇌ 2 H+ [cytosol] + Sulfate [cytosol]. sulfate transport in via proton symport (EC 2.A.53.-.-), encoded by PPDE01000003_1_252 or PPDE01000005_1_99 or PPDE01000006_1_84.
- 2 Na+ [extracellular space] + Sulfate [extracellular space] ⇌ Sulfate [cytosol] + 2 Na+ [cytosol]. sulfate transport via sodium symport, encoded by PPDE01000003_1_252 or PPDE01000005_1_99 or PPDE01000006_1_84.
- H+ [extracellular space] + L-Tryptophan [extracellular space] ⇌ H+ [cytosol] + L-Tryptophan [cytosol]. L-tryptophan transport in via proton symport (EC 2.A.3.1.-), encoded by PPDE01000003_1_68.
- H+ [extracellular space] + Xanthosine [extracellular space] ⇌ H+ [cytosol] + Xanthosine [cytosol]. Xanthosine transport via proton symport, encoded by PPDE01000005_1_113.
- H+ [extracellular space] + L-Fucose [extracellular space] ⇌ H+ [cytosol] + L-Fucose [cytosol]. L-fucose transport via proton symport, encoded by PPDE01000005_1_113.
- H2O [cytosol] + ATP [cytosol] + L-Alanine [extracellular space] → Phosphate [cytosol] + H+ [cytosol] + ADP [cytosol] + L-Alanine [cytosol]. L-alanine transport via ABC system (periplasm) (EC 3.6.3.22), encoded by PPDE01000001_1_71 or PPDE01000008_1_193 or PPDE01000008_1_62.
- H+ [extracellular space] + D-Lactate [extracellular space] ⇌ H+ [cytosol] + D-Lactate [cytosol]. D-lactate transport via proton symport (periplasm), encoded by PPDE01000003_1_100.
- H+ [extracellular space] + D-Lactate [periplasm] ⇌ H+ [cytosol] + D-Lactate [cytosol]. transport of d-lactate [extraorganism-cytosol](secondary symport), encoded by PPDE01000003_1_100.
- H2O [cytosol] + ATP [cytosol] + Hg2+ [cytosol] → Phosphate [cytosol] + H+ [cytosol] + ADP [cytosol] + Hg2+ [extracellular space]. Mercury (Hg+2) ABC transporter (periplasm), encoded by PPDE01000009_1_26 or PPDE01000011_1_29.
- H+ [extracellular space] + S-Adenosyl-L-methionine [extracellular space] ⇌ H+ [cytosol] + S-Adenosyl-L-methionine [cytosol]. S-adenosylmethionine permease SAM3, encoded by PPDE01000009_1_183.
- S-Adenosyl-L-methionine + 2-Demethylmenaquinol 8 → H+ + S-Adenosyl-homocysteine + Menaquinol 8 in the cytosol. S-adenosylmethione:2-demthylmenaquinole methyltransferase (menaquinone 8) (EC 2.1.1.163), no gene assigned.
- 2 S-Adenosyl-L-methionine + CoproporphyrinogenIII → 2 CO2 + 2 L-Methionine + ProtoporphyrinogenIX + 2 5'-Deoxyadenosine in the cytosol. coproporphyrinogen-III:S-adenosyl-L-methionine oxidoreductase(decarboxylating) (EC 1.3.98.3), no gene assigned.
- L-Methionine [cytosol] + H+ [extracellular space] → H+ [cytosol] + L-Methionine [extracellular space]. L-methionine transport out via proton antiport, encoded by PPDE01000009_1_183.
- H2O [cytosol] + ATP [cytosol] + L-Methionine [extracellular space] → Phosphate [cytosol] + H+ [cytosol] + ADP [cytosol] + L-Methionine [cytosol]. nonpolar-amino-acid-transporting ATPase (EC 3.6.3.22), encoded by PPDE01000001_1_159 or PPDE01000003_1_42 or PPDE01000004_1_9 or PPDE01000005_1_95.
- H+ [extracellular space] + L-Methionine [extracellular space] ⇌ H+ [cytosol] + L-Methionine [cytosol]. L-methionine reversible transport via proton symport, encoded by PPDE01000009_1_183.
- H2O [cytosol] + ATP [cytosol] + Pb [cytosol] → Phosphate [cytosol] + H+ [cytosol] + ADP [cytosol] + Pb [extracellular space]. Lead (Pb+2) ABC transporter, encoded by PPDE01000009_1_26 or PPDE01000011_1_29.
- Na+ [extracellular space] + K+ [cytosol] ⇌ Na+ [cytosol] + K+ [extracellular space]. potassium sodium antiporter, encoded by PPDE01000008_1_217 or PPDE01000008_1_218 or PPDE01000008_1_3 or PPDE01000008_1_4.
- H2O [cytosol] + ATP [cytosol] + D-Arabinose [extracellular space] → Phosphate [cytosol] + H+ [cytosol] + ADP [cytosol] + D-Arabinose [cytosol]. L-arabinose transport via ABC system, encoded by PPDE01000005_1_113.
- H2O [cytosol] + ATP [cytosol] + L-Serine [extracellular space] → Phosphate [cytosol] + H+ [cytosol] + ADP [cytosol] + L-Serine [cytosol]. ATP phosphohydrolase (polar-amino-acid-importing) (EC 3.6.3.21), encoded by PPDE01000001_1_71 or PPDE01000008_1_193 or PPDE01000008_1_62 or PPDE01000008_1_64.
- H+ [extracellular space] + L-Lactate [periplasm] ⇌ H+ [cytosol] + L-Lactate [cytosol]. transport of lactate [extraorganism-cytosol](secondary symport), encoded by PPDE01000003_1_100.
- H+ [extracellular space] + L-Lactate [extracellular space] ⇌ H+ [cytosol] + L-Lactate [cytosol]. L-lactate reversible transport via proton symport, encoded by PPDE01000003_1_100.
- L-Lactate [cytosol] + H+ [extracellular space] → H+ [cytosol] + L-Lactate [extracellular space]. L-lactate transport out via proton antiport, encoded by PPDE01000003_1_100.
- H+ [extracellular space] + Fumarate [periplasm] ⇌ H+ [cytosol] + Fumarate [cytosol]. transport of fumarate [extraorganism-cytosol](secondary symport), encoded by PPDE01000005_1_80.
- 2 H+ [extracellular space] + Fumarate [extracellular space] ⇌ 2 H+ [cytosol] + Fumarate [cytosol]. Transport of dicarboxylates, extracellular (EC 2.A.56.-.-), encoded by PPDE01000005_1_80.
- Fumarate [cytosol] + H+ [extracellular space] → H+ [cytosol] + Fumarate [extracellular space]. FUMt3, encoded by PPDE01000005_1_80.
- H+ [extracellular space] + Nitrate [periplasm] ⇌ H+ [cytosol] + Nitrate [cytosol]. transport of no3- [extraorganism-cytosol](secondary symport), encoded by PPDE01000005_1_65.
- Nitrate [extracellular space] + H+ [extracellular space] ⇌ H+ [cytosol] + Nitrate [cytosol]. nitrate transport in via proton symport, encoded by PPDE01000005_1_65.
- Nitrate [cytosol] + H+ [extracellular space] → H+ [cytosol] + Nitrate [extracellular space]. NO3t3, encoded by PPDE01000005_1_65.
- H2O [cytosol] + ATP [cytosol] + Nitrate [extracellular space] → Phosphate [cytosol] + H+ [cytosol] + ADP [cytosol] + Nitrate [cytosol]. nitrate-transporting ATPase (EC 3.6.3.26, 7.3.2.e), no gene assigned.
- H+ [extracellular space] + L-Tyrosine [periplasm] ⇌ H+ [cytosol] + L-Tyrosine [cytosol]. transport of l-tyrosine [extraorganism-cytosol](secondary symport), encoded by PPDE01000003_1_68.
- H+ [extracellular space] + L-Tyrosine [extracellular space] ⇌ H+ [cytosol] + L-Tyrosine [cytosol]. TYRt6 (EC 2.A.3.1.-), encoded by PPDE01000003_1_68.
- L-Tyrosine [cytosol] + H+ [extracellular space] → H+ [cytosol] + L-Tyrosine [extracellular space]. L-tyrosine transport in via proton antiport (vacuolar), encoded by PPDE01000003_1_68.
- H+ [extracellular space] + Fe2+ [periplasm] → H+ [cytosol] + Fe2+ [cytosol]. transport of fe+2 [extraorganism-cytosol](secondary symport), no gene assigned.
- H+ [extracellular space] + Fe2+ [extracellular space] ⇌ H+ [cytosol] + Fe2+ [cytosol]. Transport of Fe2+, no gene assigned.
- H+ [extracellular space] + Fe2+ [cytosol] → H+ [cytosol] + Fe2+ [extracellular space]. iron (Fe+2) transport out via proton antiport (periplasm), no gene assigned.
- H2O [cytosol] + ATP [cytosol] + Fe2+ [extracellular space] → Phosphate [cytosol] + H+ [cytosol] + ADP [cytosol] + Fe2+ [cytosol]. iron (II) transport via ABC system, encoded by PPDE01000008_1_43 or PPDE01000009_1_26 or PPDE01000009_1_44 or PPDE01000011_1_29.
- Protoporphyrin + Fe2+ ⇌ 2 H+ + Heme in the cytosol. protoheme ferro-lyase (protoporphyrin-forming) (EC 4.98.1.1), no gene assigned.
- H2O [cytosol] + ATP [cytosol] + Heme [cytosol] → Phosphate [cytosol] + H+ [cytosol] + ADP [cytosol] + Heme [extracellular space]. heme-transporting ATPase (EC 3.6.3.41), no gene assigned.
- H2O [cytosol] + ATP [cytosol] + Heme [extracellular space] → Phosphate [cytosol] + H+ [cytosol] + ADP [cytosol] + Heme [cytosol]. Heme transport via ABC system, no gene assigned.
- Agmatine [cytosol] + 2 H+ [extracellular space] → 2 H+ [cytosol] + Agmatine [extracellular space]. Agmatine transport via proton antiport, encoded by PPDE01000003_1_128 or PPDE01000011_1_88.
- 2 H+ [extracellular space] + Oxalate [extracellular space] ⇌ 2 H+ [cytosol] + Oxalate [cytosol]. Oxalate transport via proton symport, encoded by PPDE01000008_1_570.
- Formate [cytosol] + H+ [extracellular space] + Oxalate [extracellular space] ⇌ H+ [cytosol] + Oxalate [cytosol] + Formate [extracellular space]. oxalate formate antiporter, encoded by PPDE01000008_1_570.
- H+ [extracellular space] + Formate [extracellular space] ⇌ H+ [cytosol] + Formate [cytosol]. formate transport in via proton symport, encoded by PPDE01000008_1_570.
- Formate [cytosol] + H+ [extracellular space] → H+ [cytosol] + Formate [extracellular space]. formate transport out via proton antiport, encoded by PPDE01000008_1_570.
- H2O + Formamidopyrimidine nucleoside triphosphate ⇌ H+ + Formate + 2,5-Diaminopyrimidine nucleoside triphosphate in the cytosol. formamidopyrimidine nucleoside triphosphate amidohydrolase (EC 3.5.4.16), no gene assigned.
- H+ + Formate → CO2 + H2 in the cytosol. formate dehydrogenase (hydrogenase) (EC 1.17.98.4), no gene assigned.
- H2 [cytosol] ⇌ H2 [extracellular space]. hydrogen transport via diffusion (extracellular to periplasm), no gene assigned.
- 2,5-Diaminopyrimidine nucleoside triphosphate ⇌ 2,5-Diamino-6-(5'-triphosphoryl-3',4'-trihydroxy-2'-oxopentyl)- amino-4-oxopyrimidine in the cytosol. 2,5-Diaminopyrimidine nucleoside triphosphate mutase (EC 3.5.4.16), no gene assigned.
- H+ [cytosol] + NADH [cytosol] + 2 Na+ [cytosol] + Ubiquinone-8 [cytosol] → NAD [cytosol] + 2 Na+ [extracellular space] + Ubiquinol-8 [cytosol]. NADH-Ubiquinone Oxidoreductase (Na+ translocating), encoded by PPDE01000003_1_103 or PPDE01000003_1_145 or PPDE01000003_1_252 or PPDE01000005_1_99 or PPDE01000006_1_69 or PPDE01000006_1_84 or PPDE01000008_1_108 or PPDE01000008_1_218 or PPDE01000008_1_3 or PPDE01000008_1_328 or PPDE01000008_1_4.
- H2O [cytosol] + ATP [cytosol] + D-Mannose [extracellular space] → Phosphate [cytosol] + H+ [cytosol] + ADP [cytosol] + D-Mannose [cytosol]. D-mannose transport via ABC system, encoded by PPDE01000011_1_115 or PPDE01000011_1_116.
- H+ [cytosol] + Deoxycholate [cytosol] ⇌ H+ [extracellular space] + Deoxycholate [extracellular space]. Deoxycholate transporter, encoded by PPDE01000008_1_108 or PPDE01000008_1_398.
- H2O [cytosol] + ATP [cytosol] + Folate [extracellular space] → Phosphate [cytosol] + H+ [cytosol] + ADP [cytosol] + Folate [cytosol]. folate ABC transporter, encoded by PPDE01000003_1_228 or PPDE01000003_1_229.
- H2O [extracellular space] ⇌ H2O [cytosol]. H2Ot5, no gene assigned.
- NH3 [extracellular space] ⇌ NH3 [cytosol]. Ammonia transport via diffusion, no gene assigned.
- CO2 [extracellular space] ⇌ CO2 [cytosol]. CO2 transporter via diffusion, no gene assigned.
- O2 [extracellular space] ⇌ O2 [cytosol]. O2 transport via diffusion, no gene assigned.
- H+ [extracellular space] + 5-Methylthio-D-ribose [extracellular space] ⇌ H+ [cytosol] + 5-Methylthio-D-ribose [cytosol]. 5-Methylthio-D-ribose transport in/out via proton symport, no gene assigned.
- H+ [extracellular space] + Propionate [extracellular space] ⇌ H+ [cytosol] + Propionate [cytosol]. propionate transp or t in via proton symp or t (EC 2.A.20.-.-), no gene assigned.
- Urea [extracellular space] ⇌ Urea [cytosol]. Urea transport via facilitate diffusion, no gene assigned.
- (R)-1,2-Propanediol [cytosol] ⇌ (R)-1,2-Propanediol [extracellular space]. (R)-Propane-1,2-diol transport via diffusion (extracellular to periplasm), no gene assigned.
- 1,2-Propanediol [cytosol] ⇌ 1,2-Propanediol [extracellular space]. (S)-Propane-1,2-diol transport via diffusion (extracellular to periplasm), no gene assigned.
- HCN [cytosol] ⇌ HCN [extracellular space]. Cyanide transport via diffusion (extracellular to periplasm), no gene assigned.
- DMSO [cytosol] ⇌ DMSO [extracellular space]. Dimethyl sulfoxide transport via diffusion (extracellular to periplasm), no gene assigned.
- Methyl sulfide [cytosol] ⇌ Methyl sulfide [extracellular space]. Dimethyl sulfide transport via diffusion (extracellular to periplasm), no gene assigned.
- Ethanol [cytosol] ⇌ Ethanol [extracellular space]. ethanol transport via diffusion (extracellular to periplasm), no gene assigned.
- D-Glyceraldehyde [cytosol] ⇌ D-Glyceraldehyde [extracellular space]. Glyceraldehyde transport via diffusion (extracellular to periplasm), no gene assigned.
- H2O2 [cytosol] ⇌ H2O2 [extracellular space]. hydrogen peroxide transport via diffusion (external), no gene assigned.
- H+ [cytosol] + H2S [cytosol] ⇌ H+ [extracellular space] + H2S [extracellular space]. h2s transport (periplasm), no gene assigned.
- indol [cytosol] ⇌ indol [extracellular space]. Indole transport via diffusion (extracellular to periplasm), no gene assigned.
- Molybdate [cytosol] ⇌ Molybdate [extracellular space]. molybdate transport via diffusion (extracellular to periplasm), no gene assigned.
- Nitrous oxide [cytosol] ⇌ Nitrous oxide [extracellular space]. nitrious oxide transport via diffusion (extracellular to periplasm), no gene assigned.
- NO [cytosol] ⇌ NO [extracellular space]. nitric oxide transport via diffusion (extracellular to periplasm), no gene assigned.
- Propanal [cytosol] ⇌ Propanal [extracellular space]. propanal transport via diffusion (extracellular to periplasm), no gene assigned.
- (CH3)3NO [cytosol] ⇌ (CH3)3NO [extracellular space]. Trimethylamine N-oxide transport via diffusion (extracellular to periplasm), no gene assigned.
- MTTL [extracellular space] ⇌ MTTL [cytosol]. Methanethiol Transport, no gene assigned.
- Methane [extracellular space] ⇌ Methane [cytosol]. Methane Transport, no gene assigned.
- H+ [extracellular space] + CO [cytosol] ⇌ H+ [cytosol] + CO [extracellular space]. CO transporter via diffusion, no gene assigned.